SRR9222409.asm1 (Gibbons-Lab/2021_microbiome_course_data): Amino acids and related molecules
Organism: an organism or community that the file does not name
20 reactions and 14 genes.
The model file names no subsystems; reactions are grouped by the subsystem or pathway that their identifiers have in BiGG, VMH, KEGG or MetaCyc, so a group may be only a fragment of its pathway.

1. Tetrahydrodipicolinate acetyltransferase, EC 2.3.1.-, 2.3.1.89
   Acetyl-CoA + H2O + 2,3,4,5-Tetrahydrodipicolinate ⇌ N Acetyl L 2 amino 6 oxopimelate + CoA  (cytosol)
   Genes: k141_42_24
   Rhea 13085, 13086; KEGG R04364; MetaNetX MNXR95864

2. Acetyl L L diaminopimelate aminotransferase
   N Acetyl L 2 amino 6 oxopimelate + L-Glutamate → N6 Acetyl LL 2 6 diaminopimelate + 2-Oxoglutarate  (cytosol)
   Genes: k141_102_8
   MetaNetX MNXR95903

3. N6 acetyl LL 2 6 diaminoheptanedioate amidohydrolase
   N6 Acetyl LL 2 6 diaminopimelate + H2O ⇌ LL-2,6-Diaminoheptanedioate + Acetate  (cytosol)
   MetaNetX MNXR95477

4. Histidinol phosphate transaminase, EC 2.6.1.9
   L-Glutamate + 3-(Imidazol-4-yl)-2-oxopropyl phosphate ⇌ 2-Oxoglutarate + L-Histidinol phosphate  (cytosol)
   Genes: k141_71_12
   Rhea 23744, 23745; KEGG R03243; MetaNetX MNXR95852

5. Ornithine transaminase, EC 2.6.1.13
   2-Oxoglutarate + L Ornithine → L-Glutamate 5-semialdehyde + L-Glutamate  (cytosol)
   Genes: k141_0_72
   Rhea 25160, 25161; KEGG R00667; MetaNetX MNXR102220

6. Arginase, EC 3.5.3.1
   L-Arginine + H2O → L Ornithine + Urea  (cytosol)
   Genes: k141_0_73
   Rhea 20569, 20570; KEGG R00551; MetaNetX MNXR95945

7. Dihydroxy acid dehydratase  2 3 dihydroxy 3 methylpentanoate
   (R)-2,3-Dihydroxy-3-methylpentanoate → R 2 Oxo 3 methylpentanoate + H2O  (cytosol)
   Genes: k141_83_178
   MetaNetX MNXR97360

8. Isoleucine dehydrogenase, EC 1.4.1.20, 1.4.1.9
   H2O + L-Isoleucine + NAD+ ⇌ R 2 Oxo 3 methylpentanoate + H+ + NADH + Ammonium  (cytosol)
   MetaNetX MNXR100816

9. Imidazole glycerol 3 phosphate synthase, EC 2.4.2.-, 4.1.3.-
   L-Glutamine + 5-[(5-phospho-1-deoxyribulos-1-ylamino)methylideneamino]-1-(5-phosphoribosyl)imidazole-4-carboxamide → 5-Amino-1-(5-Phospho-D-ribosyl)imidazole-4-carboxamide + D-erythro-1-(Imidazol-4-yl)glycerol 3-phosphate + L-Glutamate + H+  (cytosol)
   Genes: k141_83_242
   Rhea 24793, 24794; KEGG R04558; MetaNetX MNXR100811

10. Imidazoleglycerol phosphate dehydratase, EC 4.2.1.19
   D-erythro-1-(Imidazol-4-yl)glycerol 3-phosphate → H2O + 3-(Imidazol-4-yl)-2-oxopropyl phosphate  (cytosol)
   Genes: k141_71_11
   Rhea 11040, 11041; KEGG R03457; MetaNetX MNXR100813

11. Imidazolonepropionase, EC 3.5.2.7
   4-Imidazolone-5-propanoate + H2O → N-Formimidoyl-L-glutamate  (cytosol)
   Genes: k141_93_5
   Rhea 23660, 23661; KEGG R02288; MetaNetX MNXR100896

12. L methionine S oxide reductase  trdrd, EC 1.8.4.13, 1.8.4.14
   L Methionine S oxide + Reduced thioredoxin → H2O + L-Methionine + Oxidized thioredoxin  (cytosol)
   Genes: k141_83_214
   KEGG R02025; MetaNetX MNXR101484

13. L methionine R oxide  H2O2
   Hydrogen peroxide + L-Methionine → H2O + L methionine R oxide  (cytosol)
   Genes: k141_83_214
   MetaNetX MNXR101486

14. L methionine R oxide reductase  trdrd
   L methionine R oxide + Reduced thioredoxin → H2O + L-Methionine + Oxidized thioredoxin  (cytosol)
   Genes: k141_83_214
   MetaNetX MNXR101485

15. Phosphoribosyl AMP cyclohydrolase, EC 3.5.4.19
   H2O + 1-(5-Phosphoribosyl)-AMP → 1-(5-Phosphoribosyl)-5-[(5-phosphoribosylamino)methylideneamino]imidazole-4-carboxamide  (cytosol)
   Genes: k141_83_241
   Rhea 20049, 20050; KEGG R04037; MetaNetX MNXR103154

16. 5 deoxyribos 5 ylhomocysteinase, EC 4.4.1.21
   H2O + S-Ribosyl-L-homocysteine → L-Homocysteine + D-Ribose  (cytosol)
   MetaNetX MNXR104027

17. Sulfinoalanine decarboxylase, EC 4.1.1.15, 4.1.1.29
   L-Cysteate + H+ → CO2 + Taurine  (cytosol)
   Rhea 25221, 25222; KEGG R01682; MetaNetX MNXR101032

18. O succinylhomoserine lyase  methanethiol, EC 4.2.99.9
   Methanethiol + O-Succinyl-L-homoserine → H+ + L-Methionine + Succinate  (cytosol)
   Genes: k141_83_77
   MetaNetX MNXR104383

19. Tryptophanase  L cysteine, EC 4.4.1.1, 4.4.1.28, 4.4.1.8
   L-Cysteine + H2O → Hydrogen sulfide + Ammonium + Pyruvate  (cytosol)
   Genes: k141_0_192
   Rhea 24931, 24932; KEGG R00782; MetaNetX MNXR96994

20. 2 keto 4 methylthiobutyrate transamination
   2-keto-4-methylthiobutyrate + L-Aspartate → L-Methionine + Oxaloacetate  (cytosol)
   Genes: k141_18_91
   MetaNetX MNXR105129

Genes: k141_42_24, k141_102_8, k141_0_73, k141_83_178, k141_71_12, k141_83_242, k141_71_11, k141_93_5, k141_83_214, k141_0_72, k141_83_241, k141_83_77, k141_0_192, k141_18_91